CS_bin_18_pep (JianfengLiu1/Biohydrogen_GEMs_iMeta): Amino Acid Metabolism
Organism: an organism or community that the file does not name
28 reactions and 5 genes.
The model file names no subsystems; reactions are grouped by the subsystem or pathway that their identifiers have in BiGG, VMH, KEGG or MetaCyc, so a group may be only a fragment of its pathway.

- O-Acetyl-L-serine + Reduced thioredoxin + Thiosulfate -> Acetate + L-Cysteine + Sulfite + Oxidized thioredoxin + H+ in the cytosol. O3-Acetyl-L-serine acetate-lyase (adding hydrogen sulfide), no gene assigned.
- Gly-Cys + H2O <-> L-Cysteine + Glycine + H+ in the cytosol. Gly-Cys aminopeptidase, encoded by CS_bin_18_GM001290.
- Gly asn L + H2O <-> L-Asparagine + Glycine in the cytosol. Aminopeptidase, encoded by CS_bin_18_GM001290.
- Gly asp L + H2O <-> L-Aspartate + Glycine in the cytosol. Aminopeptidase, encoded by CS_bin_18_GM001290.
- Ala L asp L + H2O <-> L-Alanine + L-Aspartate in the cytosol. Aminopeptidase, encoded by CS_bin_18_GM001290.
- Ala-Gln + H2O <-> L-Alanine + L-Glutamine in the cytosol. Aminopeptidase, encoded by CS_bin_18_GM001290.
- H2O + H+ + Met L ala L C8H16N2O3S <-> L-Alanine + L-Methionine in the cytosol. Aminopeptidase, encoded by CS_bin_18_GM001290.
- Ala-L-Thr-L + H2O <-> L-Alanine + L-Threonine in the cytosol. Aminopeptidase, encoded by CS_bin_18_GM001290.
- L-alanylglycine + H2O <-> L-Alanine + Glycine in the cytosol. Aminopeptidase, encoded by CS_bin_18_GM001290.
- Ala L glu L + H2O <-> L-Alanine + L-Glutamate in the cytosol. Aminopeptidase, encoded by CS_bin_18_GM001290.
- Ala-Leu + H2O <-> L-Alanine + L-Leucine in the cytosol. Aminopeptidase, encoded by CS_bin_18_GM001290.
- Ala-His + H2O <-> L-Alanine + L-Histidine in the cytosol. Aminopeptidase, encoded by CS_bin_18_GM001290.
- Gly-Leu + H2O <-> Glycine + L-Leucine + H+ in the cytosol. Gly-Leu aminopeptidase, encoded by CS_bin_18_GM001290.
- Gly-Gln + H2O <-> L-Glutamine + Glycine in the cytosol. Aminopeptidase, encoded by CS_bin_18_GM001290.
- Glyceraldehyde 3-phosphate + L-Glutamine + Alpha-D-Ribose 5-phosphate -> L-Glutamate + 3 H2O + H+ + Phosphate + Pyridoxal 5'-phosphate in the cytosol. Pyridoxal-5-phosphate synthase, encoded by CS_bin_18_GM001333 or (CS_bin_18_GM001332 and CS_bin_18_GM001333).
- Gly glu L + H2O <-> L-Glutamate + Glycine in the cytosol. Aminopeptidase, encoded by CS_bin_18_GM001290.
- N2-Acetyl-L-ornithine + L-Glutamate <-> N-Acetyl-L-glutamate + Ornithine in the cytosol. Ornithine transacetylase (EC 2.3.1.35), encoded by CS_bin_18_GM001382.
- Gly-Met + H2O <-> Glycine + L-Methionine in the cytosol. Aminopeptidase, encoded by CS_bin_18_GM001290.
- Gly-Phe + H2O <-> Glycine + L-Phenylalanine + H+ in the cytosol. Gly-Phe aminopeptidase, encoded by CS_bin_18_GM001290.
- Gly-Tyr + H2O <-> Glycine + L-Tyrosine + H+ in the cytosol. Gly-Try aminopeptidase, encoded by CS_bin_18_GM001290.
- Glyceraldehyde 3-phosphate + L-Glutamine + D-Ribulose 5-phosphate -> L-Glutamate + 3 H2O + H+ + Phosphate + Pyridoxal 5'-phosphate in the cytosol. Pyridoxal-5-phosphate synthase, encoded by CS_bin_18_GM001333.
- Gly pro L C7H12N2O3 + H2O -> Glycine + H+ + L-Proline in the cytosol. Aminopeptidase, encoded by CS_bin_18_GM001290.
- H2O + Proline-histidine-glutamine tripeptide -> L-Glutamate + L-Histidine + L-Proline in the cytosol. Aminopeptidase, encoded by CS_bin_18_GM001290.
- H2O + Lysine-glutamine-glycine tripeptide -> L-Glutamate + Glycine + L-Lysine in the cytosol. Aminopeptidase, encoded by CS_bin_18_GM001290.
- Glycine-glycine-glutamine tripeptide + H2O -> L-Glutamine + 2 Glycine in the cytosol. Aminopeptidase, encoded by CS_bin_18_GM001290.
- H2O + Serine-glutamine-glycine tripeptide -> L-Glutamate + Glycine + L-Serine in the cytosol. Aminopeptidase, encoded by CS_bin_18_GM001290.
- H2O + L-Histidinol phosphate -> L-Histidinol + Phosphate in the cytosol. Histidinol-phosphatase, encoded by CS_bin_18_GM002307.
- S-Adenosyl-L-homocysteine + H+ + 5 Methyltetrahydropteroyltri L glutamate C25H36N8O12 <-> S-Adenosyl-L-methionine + Tetrahydropteroyltri L glutamate C24H34N8O12 in the cytosol. 5-methyltetrahydropteroyltriglutamate methyltransferase, no gene assigned.

Genes: CS_bin_18_GM001290, CS_bin_18_GM002307, CS_bin_18_GM001382, CS_bin_18_GM001333, CS_bin_18_GM001332